Pantothenate and CoA biosynthesis in Bacillus amyloliquefaciens DSM 7 = ATCC 23350
Subsystem of KBase model GCF_000196735.1, a genome-scale metabolic model of Bacillus amyloliquefaciens DSM 7 = ATCC 23350. It holds 11 reactions and 11 genes.
The model file names no subsystems; reactions are grouped by the subsystem or pathway that their identifiers have in BiGG, VMH, KEGG or MetaCyc, so a group may be only a fragment of its pathway.

1. CoA:apo-[acyl-carrier-protein] pantetheinephosphotransferase, EC 2.7.8.-, 2.7.8.7
   CoA + apo-ACP <-> Adenosine 3-5-bisphosphate + ACP  (cytosol)
   Genes: BAMF_RS22620

2. ATP:pantothenate 4'-phosphotransferase, EC 2.7.1.33
   ATP + PAN <-> ADP + H+ + 4-phosphopantothenate  (cytosol)
   Genes: BAMF_RS20640 or BAMF_RS31995

3. (R)-4'-Phosphopantothenate:L-cysteine ligase, EC 6.3.2.5
   CTP + L-Cysteine + 4-phosphopantothenate -> PPi + CMP + 2 H+ + (R)-4'-Phosphopantothenoyl-L-cysteine  (cytosol)
   Genes: BAMF_RS28850

4. N-[(R)-4'-Phosphopantothenoyl]-L-cysteine carboxy-lyase, EC 4.1.1.36
   H+ + (R)-4'-Phosphopantothenoyl-L-cysteine -> CO2 + Phosphopantetheine  (cytosol)
   Genes: BAMF_RS28850

5. ATP:pantetheine-4'-phosphate adenylyltransferase, EC 2.7.7.3
   ATP + Phosphopantetheine <-> PPi + Dephospho-CoA  (cytosol)
   Genes: BAMF_RS28515

6. ATP:dephospho-CoA 3'-phosphotransferase, EC 2.7.1.24
   ATP + Dephospho-CoA -> ADP + CoA + H+  (cytosol)
   Genes: BAMF_RS34155

7. (R)-4'-Phosphopantothenate:L-cysteine ligase, EC 6.3.2.5, 6.3.2.51
   ATP + L-Cysteine + 4-phosphopantothenate -> PPi + AMP + 2 H+ + (R)-4'-Phosphopantothenoyl-L-cysteine  (cytosol)
   Genes: BAMF_RS28850

8. (R)-Pantoate:NADP+ 2-oxidoreductase, EC 1.1.1.169
   NADP + Pantoate <-> NADPH + H+ + 2-Dehydropantoate  (cytosol)
   Genes: BAMF_RS33780 or (BAMF_RS28555 and BAMF_RS28235)

9. 5,10-Methylenetetrahydrofolate:3-methyl-2-oxobutanoate hydroxymethyltransferase, EC 2.1.2.11
   H2O + 3-Methyl-2-oxobutanoate + 5-10-Methylenetetrahydrofolate <-> Tetrahydrofolate + 2-Dehydropantoate  (cytosol)
   Genes: BAMF_RS31365

10. 2,3-Dihydroxy-3-methylbutanoate:NADP+ oxidoreductase (isomerizing), EC 1.1.1.86
   NADPH + H+ + ALCTT <-> NADP + 2,3-Dihydroxy-isovalerate  (cytosol)
   Genes: BAMF_RS33780

11. 2,3-Dihydroxy-3-methylbutanoate hydro-lyase, EC 4.2.1.9
   2,3-Dihydroxy-isovalerate -> H2O + 3-Methyl-2-oxobutanoate  (cytosol)
   Genes: BAMF_RS31105

Genes: BAMF_RS28850, BAMF_RS31105, BAMF_RS34155, BAMF_RS28515, BAMF_RS22620, BAMF_RS20640, BAMF_RS31995, BAMF_RS33780, BAMF_RS28555, BAMF_RS28235, BAMF_RS31365